E. coli iJR904 (bioasp/meneco-pp): Transport, extracellular
Organism: an organism or community that the file does not name
51 reactions.
The model file names no subsystems; reactions are grouped by the subsystem or pathway that their identifiers have in BiGG, VMH, KEGG or MetaCyc, so a group may be only a fragment of its pathway.

reaction | equation | compartment | EC | gene rule | PMID
ABUTt2 | 4-Aminobutanoate [extraorganism] + H+ [extraorganism] → H+ [cytosol] + 4-Aminobutanoate [cytosol] | several | - | - | -
ACACt2: Acetoacetate transport via proton symport | Acetoacetate [extraorganism] + H+ [extraorganism] ⇌ H+ [cytosol] + Acetoacetate [cytosol] | several | - | - | -
ACALDt: Acetaldehyde reversible transport | Acetaldehyde [extraorganism] ⇌ Acetaldehyde [cytosol] | several | - | - | -
ACMANApts: N-acetyl-D-mannosamine transport via PTS | N-Acetyl-D-mannosamine [extraorganism] + Phosphoenolpyruvate [cytosol] → Pyruvate [cytosol] + N-Acetyl-D-mannosamine 6-phosphate [cytosol] | several | - | - | -
PYRt2r | H+ [extraorganism] + Pyruvate [extraorganism] ⇌ Pyruvate [cytosol] + H+ [cytosol] | several | - | - | -
ACNAMt2: N-acetylneuraminate proton symport | N-Acetylneuraminate [extraorganism] + H+ [extraorganism] → H+ [cytosol] + N-Acetylneuraminate [cytosol] | several | - | - | -
ACt2r: Acetate reversible transport via proton symport | Acetate [extraorganism] + H+ [extraorganism] ⇌ Acetate [cytosol] + H+ [cytosol] | several | - | - | -
ADEt2r | Adenine [extraorganism] + H+ [extraorganism] ⇌ H+ [cytosol] + Adenine [cytosol] | several | - | - | -
AKGt2r: 2 oxoglutarate reversible transport via symport | 2-Oxoglutarate [extraorganism] + H+ [extraorganism] ⇌ H+ [cytosol] + 2-Oxoglutarate [cytosol] | several | - | - | -
ALAt2r: L alanine reversible transport via proton symport | ala-L [extraorganism] + H+ [extraorganism] ⇌ H+ [cytosol] + ala-L [cytosol] | several | - | - | -
ASPt2 | asp-L [extraorganism] + H+ [extraorganism] → H+ [cytosol] + asp-L [cytosol] | several | - | - | -
CHLt2r | Choline C5H14NO [extraorganism] + H+ [extraorganism] ⇌ Choline C5H14NO [cytosol] + H+ [cytosol] | several | - | - | -
CRNt7: Carnitine/butyrobetaine antiporter | L-Carnitine [extraorganism] + Gamma-butyrobetaine [cytosol] → Gamma-butyrobetaine [extraorganism] + L-Carnitine [cytosol] | several | - | - | -
CYTDt2r | Cytidine [extraorganism] + H+ [extraorganism] ⇌ H+ [cytosol] + Cytidine [cytosol] | several | - | - | -
DADNt2: Deoxyadenosine transport in via proton symport | dad-2 [extraorganism] + H+ [extraorganism] → H+ [cytosol] + dad-2 [cytosol] | several | - | - | -
DAPabc: M-diaminopimelic acid ABC transport | Meso-2,6-Diaminoheptanedioate [extraorganism] + ATP C10H12N5O13P3 [cytosol] + H2O [cytosol] → ADP C10H12N5O10P2 [cytosol] + H+ [cytosol] + Phosphate [cytosol] + Meso-2,6-Diaminoheptanedioate [cytosol] | several | - | - | -
DCYTt2: Deoxycytidine transport in via proton symport | Deoxycytidine [extraorganism] + H+ [extraorganism] → H+ [cytosol] + Deoxycytidine [cytosol] | several | - | - | -
DURIt2: Deoxyuridine transport in via proton symport | Deoxyuridine [extraorganism] + H+ [extraorganism] → H+ [cytosol] + Deoxyuridine [cytosol] | several | - | - | -
ETOHt2r: Ethanol reversible transport via proton symport | Ethanol [extraorganism] + H+ [extraorganism] ⇌ H+ [cytosol] + Ethanol [cytosol] | several | - | - | -
FORt: Formate transport via diffusion | Formate [extraorganism] ⇌ Formate [cytosol] | several | - | - | -
FUCt: L-fucose transport via proton symport | fuc-L [extraorganism] + H+ [extraorganism] ⇌ H+ [cytosol] + fuc-L [cytosol] | several | - | - | -
FUMt2_2: Fumarate transport via proton symport (2 H) | Fumarate [extraorganism] + 2 H+ [extraorganism] → 2 H+ [cytosol] + Fumarate [cytosol] | several | - | - | -
GLCt2: D-glucose transport in via proton symport | glc-D [extraorganism] + H+ [extraorganism] → H+ [cytosol] + glc-D [cytosol] | several | - | - | -
GLYALDt: Glyceraldehyde facilitated diffusion | D-Glyceraldehyde [extraorganism] ⇌ D-Glyceraldehyde [cytosol] | several | - | - | -
GLYCLTt2r: Glycolate transport via proton symport, reversible | Glycolate C2H3O3 [extraorganism] + H+ [extraorganism] ⇌ H+ [cytosol] + Glycolate C2H3O3 [cytosol] | several | - | - | -
GLYCt: Glycerol transport via channel | Glycerol [cytosol] ⇌ Glycerol [extraorganism] | several | - | - | -
GSNt2: Guanosine transport in via proton symport | Guanosine [extraorganism] + H+ [extraorganism] → H+ [cytosol] + Guanosine [cytosol] | several | - | - | -
GUAt: Guanine transport | Guanine [extraorganism] ⇌ Guanine [cytosol] | several | - | - | -
GUAt2 | Guanine [extraorganism] + H+ [extraorganism] → H+ [cytosol] + Guanine [cytosol] | several | - | - | -
HYXNt: Hypoxanthine transport | Hypoxanthine [extraorganism] ⇌ Hypoxanthine [cytosol] | several | - | - | -
LCTSt: Lactose transport via proton symport | H+ [extraorganism] + Lactose C12H22O11 [extraorganism] ⇌ H+ [cytosol] + Lactose C12H22O11 [cytosol] | several | - | - | -
LYSt2r: L lysine reversible transport via proton symport | H+ [extraorganism] + lys-L [extraorganism] ⇌ H+ [cytosol] + lys-L [cytosol] | several | - | - | -
L_LACt2r: L lactate reversible transport via proton symport | H+ [extraorganism] + lac-L [extraorganism] ⇌ H+ [cytosol] + lac-L [cytosol] | several | - | - | -
MALTPTabc: Maltopentaose transport via ABC system | ATP C10H12N5O13P3 [cytosol] + H2O [cytosol] + Maltopentaose [extraorganism] → ADP C10H12N5O10P2 [cytosol] + H+ [cytosol] + Phosphate [cytosol] + Maltopentaose [cytosol] | several | - | - | -
MALTTTRabc: Maltotetraose transport via ABC system | ATP C10H12N5O13P3 [cytosol] + H2O [cytosol] + Maltotetraose [extraorganism] → ADP C10H12N5O10P2 [cytosol] + H+ [cytosol] + Maltotetraose [cytosol] + Phosphate [cytosol] | several | 3.6.3 | - | -
MALt2_2: Malate transport via proton symport (2 H) | 2 H+ [extraorganism] + mal-L [extraorganism] → 2 H+ [cytosol] + mal-L [cytosol] | several | - | - | -
MALt2_3: Malate transport via proton symport (3 H) | 3 H+ [extraorganism] + mal-L [extraorganism] → 3 H+ [cytosol] + mal-L [cytosol] | several | - | - | -
NMNP: NMN permease | NMN C11H14N2O8P [extraorganism] → NMN C11H14N2O8P [cytosol] | several | - | - | -
NMNt7: NMN transport via NMN glycohydrolase | H2O [cytosol] + NMN C11H14N2O8P [extraorganism] → H+ [cytosol] + Alpha-D-Ribose 5-phosphate [cytosol] + Nicotinamide [cytosol] | several | 3.2.2.14 | - | -
PROt2r: L proline reversible transport via proton symport | H+ [extraorganism] + pro-L [extraorganism] ⇌ pro-L [cytosol] + H+ [cytosol] | several | - | - | -
PROt4: Na+/Proline-L symporter | Sodium [extraorganism] + pro-L [extraorganism] → pro-L [cytosol] + Sodium [cytosol] | several | - | - | -
PTRCt2r | H+ [extraorganism] + Putrescine [extraorganism] ⇌ Putrescine [cytosol] + H+ [cytosol] | several | - | - | -
SERt4: L-serine via sodium symport | Sodium [extraorganism] + ser-L [extraorganism] → Sodium [cytosol] + ser-L [cytosol] | several | - | - | -
THMDt2r | H+ [extraorganism] + Thymidine C10H14N2O5 [extraorganism] ⇌ Thymidine C10H14N2O5 [cytosol] + H+ [cytosol] | several | - | - | -
THRt4: L-threonine  via sodium symport | Sodium [extraorganism] + thr-L [extraorganism] → thr-L [cytosol] + Sodium [cytosol] | several | - | - | -
URIt2: Uridine transport in via proton symport | H+ [extraorganism] + Uridine [extraorganism] → H+ [cytosol] + Uridine [cytosol] | several | - | - | -
URIt2r | H+ [extraorganism] + Uridine [extraorganism] ⇌ H+ [cytosol] + Uridine [cytosol] | several | - | - | -
XANt: Xanthine reversible transport | Xanthine [extraorganism] ⇌ Xanthine [cytosol] | several | - | - | -
CITt7: Citrate transport via succinate antiport | Citrate [extraorganism] + Succinate [cytosol] → Succinate [extraorganism] + Citrate [cytosol] | several | - | - | -
SUCCt2_2: Succinate transport via proton symport (2 H) | 2 H+ [extraorganism] + Succinate [extraorganism] → Succinate [cytosol] + 2 H+ [cytosol] | several | - | - | -
SUCCt2_3: Succintate transport via proton symport (3 H) | 3 H+ [extraorganism] + Succinate [extraorganism] → Succinate [cytosol] + 3 H+ [cytosol] | several | - | - | -